AGORA2 Bifidobacterium dentium JCVIHMP022: Peptide metabolism
Organism: Bifidobacterium dentium JCVIHMP022
18 reactions and 2 genes.

reaction | equation | compartment | EC | gene rule | PMID
ALAASP1c: Hydrolysis of L-alanyl-L-aspartate | L-alanyl-L-aspartate + H2O <=> L-alanine + L-aspartate | cytosol | 3.4.11.23 | HMPREF9003_RS09285 or HMPREF9003_RS07025 | -
ALAGLN1c: Hydrolysis of L-alanyl-L-glutamine | L-alanyl-L-glutamine + H2O <=> L-alanine + L-glutamine | cytosol | 3.4.11.23 | HMPREF9003_RS09285 or HMPREF9003_RS07025 | -
ALAGLU1c: Hydrolysis of L-alanyl-L-glutamate | L-alanyl-L-glutamate + H2O <=> L-alanine + L-glutamate | cytosol | 3.4.11.23 | HMPREF9003_RS09285 or HMPREF9003_RS07025 | -
ALAGLY1c: Hydrolysis of L-alanylglycine | L-alanylglycine + H2O <=> L-alanine + Glycine | cytosol | 3.4.11.23 | HMPREF9003_RS09285 or HMPREF9003_RS07025 | -
ALAHIS1c: Hydrolysis of L-alanyl-L-histidine | L-alanyl-L-histidine + H2O <=> L-alanine + L-histidine | cytosol | 3.4.11.23 | HMPREF9003_RS09285 or HMPREF9003_RS07025 | -
ALALEU1c: Hydrolysis of L-alanyl-L-leucine | L-alanyl-L-leucine + H2O <=> L-alanine + L-leucine | cytosol | 3.4.11.23 | HMPREF9003_RS09285 or HMPREF9003_RS07025 | -
ALATHR1c: Hydrolysis of L-alanyl-L-threonine | L-alanyl-L-threonine + H2O <=> L-alanine + L-threonine | cytosol | 3.4.11.23 | HMPREF9003_RS09285 or HMPREF9003_RS07025 | -
METALA1c: Hydrolysis of L-methionyl-L-alanine | H2O + L-methionyl-L-alanine <=> L-alanine + L-methionine | cytosol | 3.4.11.23 | HMPREF9003_RS09285 or HMPREF9003_RS07025 | -
GLYMET1c: Hydrolysis of Glycyl-L-methionine | Glycyl-L-methionine + H2O <=> Glycine + L-methionine | cytosol | 3.4.11.23 | HMPREF9003_RS09285 or HMPREF9003_RS07025 | -
GLYASN1c: Hydrolysis of Glycyl-L-asparagine | Glycyl-L-asparagine + H2O <=> L-asparagine + Glycine | cytosol | 3.4.11.23 | HMPREF9003_RS09285 or HMPREF9003_RS07025 | -
GLYASP1c: Hydrolysis of Glycyl-L-aspartate | Glycyl-L-aspartate + H2O <=> L-aspartate + Glycine | cytosol | 3.4.11.23 | HMPREF9003_RS09285 or HMPREF9003_RS07025 | -
GLYGLN1c: Hydrolysis of Glycyl-L-glutamine | Glycyl-L-glutamine + H2O <=> L-glutamine + Glycine | cytosol | 3.4.11.23 | HMPREF9003_RS09285 or HMPREF9003_RS07025 | -
GLYGLU1c: Hydrolysis of Glycyl-L-glutamate | Glycyl-L-glutamate + H2O <=> L-glutamate + Glycine | cytosol | 3.4.11.23 | HMPREF9003_RS09285 or HMPREF9003_RS07025 | -
GLYLEUHYDROc: Hydrolysis of Glycylleucine | Glycylleucine + H2O <=> Glycine + L-leucine | cytosol | 3.4.11.2 | HMPREF9003_RS09285 or HMPREF9003_RS07025 | -
GLYPHEHYc: Hydrolysis of Glycylphenylalanine | Glycylphenylalanine + H2O <=> Glycine + L-phenylalanine | cytosol | 3.4.11.2 | HMPREF9003_RS09285 or HMPREF9003_RS07025 | -
GLYPROPRO1c: Hydrolysis of Prolylglycine | Glycylproline + H2O <=> Glycine + L-proline | cytosol | 3.4.13.18 | HMPREF9003_RS09285 or HMPREF9003_RS07025 | -
GLYTYR1c: Hydrolysis of Glycyl-L-tyrosine | Glycyl-L-tyrosine + H2O <=> Glycine + L-tyrosine | cytosol | 3.4.11.23 | HMPREF9003_RS09285 or HMPREF9003_RS07025 | -
AMPTASEGC: Gly-Cys aminopeptidase | Gly-Cys + H2O => L-cysteine + Glycine | cytosol | - | HMPREF9003_RS09285 or HMPREF9003_RS07025 | -

Genes: HMPREF9003_RS09285, HMPREF9003_RS07025